One subsystem of ecModel_batch (SysBioChalmers/EnzymeConstrained_humanModels), a genome-scale metabolic model of Homo sapiens: 1174 reactions (part 1 of 4).

1. HMR_9047
   H2O [extracellular] -> H2O [boundary]

2. HMR_9048
   O2 [extracellular] -> O2 [boundary]

3. HMR_9058
   CO2 [extracellular] -> CO2 [boundary]

4. HMR_9072
   Pi [extracellular] -> Pi [boundary]

5. HMR_9073
   NH3 [extracellular] -> NH3 [boundary]

6. HMR_9077
   Na+ [extracellular] -> Na+ [boundary]

7. HMR_9079
   H+ [extracellular] -> H+ [boundary]

8. HMR_9081
   K+ [extracellular] -> K+ [boundary]

9. HMR_9255
   ADP [extracellular] -> ADP [boundary]

10. HMR_9262
   AMP [extracellular] -> AMP [boundary]

11. HMR_9287
   CMP [extracellular] -> CMP [boundary]

12. HMR_9340
   GDP [extracellular] -> GDP [boundary]

13. HMR_9352
   GTP [extracellular] -> GTP [boundary]

14. HMR_9354
   H2O2 [extracellular] -> H2O2 [boundary]

15. HMR_9435
   UDP [extracellular] -> UDP [boundary]

16. Exchange of ATP
   ATP [extracellular] -> ATP [boundary]

17. Exchange of Flavin Adenine Dinucleotide Oxidized
   FAD [extracellular] -> FAD [boundary]

18. Exchange of S-Adenosyl-L-Homocysteine
   SAH [extracellular] -> SAH [boundary]

19. Exchange of S-Adenosyl-L-Methionine
   SAM [extracellular] -> SAM [boundary]

20. Exchange of Ppi
   PPi [extracellular] -> PPi [boundary]

21. Exchange of Ammonia
   NH4+ [extracellular] -> NH4+ [boundary]

22. (reversible)
   H2O [boundary] -> H2O [extracellular]

23. (reversible)
   O2 [boundary] -> O2 [extracellular]

24. (reversible)
   CO2 [boundary] -> CO2 [extracellular]

25. (reversible)
   Pi [boundary] -> Pi [extracellular]

26. (reversible)
   NH3 [boundary] -> NH3 [extracellular]

27. (reversible)
   Na+ [boundary] -> Na+ [extracellular]

28. (reversible)
   H+ [boundary] -> H+ [extracellular]

29. (reversible)
   K+ [boundary] -> K+ [extracellular]

30. (reversible)
   ADP [boundary] -> ADP [extracellular]

31. (reversible)
   AMP [boundary] -> AMP [extracellular]

32. (reversible)
   CMP [boundary] -> CMP [extracellular]

33. (reversible)
   GDP [boundary] -> GDP [extracellular]

34. (reversible)
   GTP [boundary] -> GTP [extracellular]

35. (reversible)
   H2O2 [boundary] -> H2O2 [extracellular]

36. (reversible)
   UDP [boundary] -> UDP [extracellular]

37. Exchange of ATP  (reversible)
   ATP [boundary] -> ATP [extracellular]

38. Exchange of Flavin Adenine Dinucleotide Oxidized (reversible)
   FAD [boundary] -> FAD [extracellular]

39. Exchange of S-Adenosyl-L-Homocysteine (reversible)
   SAH [boundary] -> SAH [extracellular]

40. Exchange of S-Adenosyl-L-Methionine (reversible)
   SAM [boundary] -> SAM [extracellular]

41. Exchange of Ppi (reversible)
   PPi [boundary] -> PPi [extracellular]

42. Exchange of Ammonia  (reversible)
   NH4+ [boundary] -> NH4+ [extracellular]

43. HMR_7108
   benzo[a]pyrene [extracellular] -> benzo[a]pyrene [boundary]

44. (reversible)
   benzo[a]pyrene [boundary] -> benzo[a]pyrene [extracellular]

45. HMR_7110
   naphthalene [extracellular] -> naphthalene [boundary]

46. (reversible)
   naphthalene [boundary] -> naphthalene [extracellular]

47. HMR_7112
   aflatoxin B1 [extracellular] -> aflatoxin B1 [boundary]

48. (reversible)
   aflatoxin B1 [boundary] -> aflatoxin B1 [extracellular]

49. HMR_7114
   trichloroethene [extracellular] -> trichloroethene [boundary]

50. (reversible)
   trichloroethene [boundary] -> trichloroethene [extracellular]

51. HMR_7116
   bromobenzene [extracellular] -> bromobenzene [boundary]

52. (reversible)
   bromobenzene [boundary] -> bromobenzene [extracellular]

53. HMR_7118
   7,12-dimethylbenz[a]anthracene [extracellular] -> 7,12-dimethylbenz[a]anthracene [boundary]

54. (reversible)
   7,12-dimethylbenz[a]anthracene [boundary] -> 7,12-dimethylbenz[a]anthracene [extracellular]

55. HMR_7120
   4-(n-nitrosomethylamino)-1-(3-pyridyl)-1-butanone [extracellular] -> 4-(n-nitrosomethylamino)-1-(3-pyridyl)-1-butanone [boundary]

56. (reversible)
   4-(n-nitrosomethylamino)-1-(3-pyridyl)-1-butanone [boundary] -> 4-(n-nitrosomethylamino)-1-(3-pyridyl)-1-butanone [extracellular]

57. HMR_7122
   1-nitronaphthalene [extracellular] -> 1-nitronaphthalene [boundary]

58. (reversible)
   1-nitronaphthalene [boundary] -> 1-nitronaphthalene [extracellular]

59. HMR_7124
   1,1-dichloroethylene [extracellular] -> 1,1-dichloroethylene [boundary]

60. (reversible)
   1,1-dichloroethylene [boundary] -> 1,1-dichloroethylene [extracellular]

61. HMR_7126
   1,2-dibromoethane [extracellular] -> 1,2-dibromoethane [boundary]

62. (reversible)
   1,2-dibromoethane [boundary] -> 1,2-dibromoethane [extracellular]

63. HMR_9024
   chylomicron [extracellular] -> chylomicron [boundary]

64. (reversible)
   chylomicron [boundary] -> chylomicron [extracellular]

65. HMR_9808
   propanoate [extracellular] -> propanoate [boundary]

66. (reversible)
   propanoate [boundary] -> propanoate [extracellular]

67. HMR_9809
   butyrate [extracellular] -> butyrate [boundary]

68. (reversible)
   butyrate [boundary] -> butyrate [extracellular]

69. HMR_9810
   valeric acid [extracellular] -> valeric acid [boundary]

70. (reversible)
   valeric acid [boundary] -> valeric acid [extracellular]

71. HMR_9811
   hexanoic acid [extracellular] -> hexanoic acid [boundary]

72. (reversible)
   hexanoic acid [boundary] -> hexanoic acid [extracellular]

73. HMR_9812
   heptylic acid [extracellular] -> heptylic acid [boundary]

74. (reversible)
   heptylic acid [boundary] -> heptylic acid [extracellular]

75. HMR_9813
   octanoic acid [extracellular] -> octanoic acid [boundary]

76. (reversible)
   octanoic acid [boundary] -> octanoic acid [extracellular]

77. HMR_9814
   nonanoic acid [extracellular] -> nonanoic acid [boundary]

78. (reversible)
   nonanoic acid [boundary] -> nonanoic acid [extracellular]

79. HMR_9815
   decanoic acid [extracellular] -> decanoic acid [boundary]

80. (reversible)
   decanoic acid [boundary] -> decanoic acid [extracellular]

81. HMR_9816
   undecylic acid [extracellular] -> undecylic acid [boundary]

82. (reversible)
   undecylic acid [boundary] -> undecylic acid [extracellular]

83. HMR_9033
   NEFA blood pool in [extracellular] -> NEFA blood pool in [boundary]

84. (reversible)
   NEFA blood pool in [boundary] -> NEFA blood pool in [extracellular]

85. HMR_9034
   glucose [extracellular] -> glucose [boundary]

86. (reversible)
   glucose [boundary] -> glucose [extracellular]

87. HMR_9035
   linoleate [extracellular] -> linoleate [boundary]

88. (reversible)
   linoleate [boundary] -> linoleate [extracellular]

89. HMR_9036
   linolenate [extracellular] -> linolenate [boundary]

90. (reversible)
   linolenate [boundary] -> linolenate [extracellular]

91. HMR_9037
   phytanic acid [extracellular] -> phytanic acid [boundary]

92. (reversible)
   phytanic acid [boundary] -> phytanic acid [extracellular]

93. HMR_9038
   histidine [extracellular] -> histidine [boundary]

94. (reversible)
   histidine [boundary] -> histidine [extracellular]

95. HMR_9039
   isoleucine [extracellular] -> isoleucine [boundary]

96. (reversible)
   isoleucine [boundary] -> isoleucine [extracellular]

97. HMR_9040
   leucine [extracellular] -> leucine [boundary]

98. (reversible)
   leucine [boundary] -> leucine [extracellular]

99. HMR_9041
   lysine [extracellular] -> lysine [boundary]

100. (reversible)
   lysine [boundary] -> lysine [extracellular]

101. HMR_9042
   methionine [extracellular] -> methionine [boundary]

102. (reversible)
   methionine [boundary] -> methionine [extracellular]

103. HMR_9043
   phenylalanine [extracellular] -> phenylalanine [boundary]

104. (reversible)
   phenylalanine [boundary] -> phenylalanine [extracellular]

105. HMR_9044
   threonine [extracellular] -> threonine [boundary]

106. (reversible)
   threonine [boundary] -> threonine [extracellular]

107. HMR_9045
   tryptophan [extracellular] -> tryptophan [boundary]

108. (reversible)
   tryptophan [boundary] -> tryptophan [extracellular]

109. HMR_9046
   valine [extracellular] -> valine [boundary]

110. (reversible)
   valine [boundary] -> valine [extracellular]

111. HMR_9049
   VLDL [extracellular] -> VLDL [boundary]

112. (reversible)
   VLDL [boundary] -> VLDL [extracellular]

113. HMR_9052
   chylomicron remnant [extracellular] -> chylomicron remnant [boundary]

114. (reversible)
   chylomicron remnant [boundary] -> chylomicron remnant [extracellular]

115. HMR_9053
   VLDL remnant [extracellular] -> VLDL remnant [boundary]

116. (reversible)
   VLDL remnant [boundary] -> VLDL remnant [extracellular]

117. HMR_9055
   LDL remnant [extracellular] -> LDL remnant [boundary]

118. (reversible)
   LDL remnant [boundary] -> LDL remnant [extracellular]

119. HMR_9061
   alanine [extracellular] -> alanine [boundary]

120. (reversible)
   alanine [boundary] -> alanine [extracellular]

121. HMR_9062
   asparagine [extracellular] -> asparagine [boundary]

122. (reversible)
   asparagine [boundary] -> asparagine [extracellular]

123. HMR_9063
   glutamine [extracellular] -> glutamine [boundary]

124. (reversible)
   glutamine [boundary] -> glutamine [extracellular]

125. HMR_9064
   tyrosine [extracellular] -> tyrosine [boundary]

126. (reversible)
   tyrosine [boundary] -> tyrosine [extracellular]

127. HMR_9065
   cysteine [extracellular] -> cysteine [boundary]

128. (reversible)
   cysteine [boundary] -> cysteine [extracellular]

129. HMR_9066
   arginine [extracellular] -> arginine [boundary]

130. (reversible)
   arginine [boundary] -> arginine [extracellular]

131. HMR_9067
   glycine [extracellular] -> glycine [boundary]

132. (reversible)
   glycine [boundary] -> glycine [extracellular]

133. HMR_9068
   proline [extracellular] -> proline [boundary]

134. (reversible)
   proline [boundary] -> proline [extracellular]

135. HMR_9069
   serine [extracellular] -> serine [boundary]

136. (reversible)
   serine [boundary] -> serine [extracellular]

137. HMR_9070
   aspartate [extracellular] -> aspartate [boundary]

138. (reversible)
   aspartate [boundary] -> aspartate [extracellular]

139. HMR_9071
   glutamate [extracellular] -> glutamate [boundary]

140. (reversible)
   glutamate [boundary] -> glutamate [extracellular]

141. HMR_9074
   sulfate [extracellular] -> sulfate [boundary]

142. (reversible)
   sulfate [boundary] -> sulfate [extracellular]

143. HMR_9075
   urate [extracellular] -> urate [boundary]

144. (reversible)
   urate [boundary] -> urate [extracellular]

145. HMR_9076
   Fe2+ [extracellular] -> Fe2+ [boundary]

146. (reversible)
   Fe2+ [boundary] -> Fe2+ [extracellular]

147. HMR_9078
   HCO3- [extracellular] -> HCO3- [boundary]

148. (reversible)
   HCO3- [boundary] -> HCO3- [extracellular]

149. HMR_9080
   zinc [extracellular] -> zinc [boundary]

150. (reversible)
   zinc [boundary] -> zinc [extracellular]

151. HMR_9082
   Ca2+ [extracellular] -> Ca2+ [boundary]

152. (reversible)
   Ca2+ [boundary] -> Ca2+ [extracellular]

153. HMR_9083
   choline [extracellular] -> choline [boundary]

154. (reversible)
   choline [boundary] -> choline [extracellular]

155. HMR_9084
   ethanolamine [extracellular] -> ethanolamine [boundary]

156. (reversible)
   ethanolamine [boundary] -> ethanolamine [extracellular]

157. HMR_9085
   glycerol [extracellular] -> glycerol [boundary]

158. (reversible)
   glycerol [boundary] -> glycerol [extracellular]

159. HMR_9086
   acetate [extracellular] -> acetate [boundary]

160. (reversible)
   acetate [boundary] -> acetate [extracellular]

161. HMR_9087
   ornithine [extracellular] -> ornithine [boundary]

162. (reversible)
   ornithine [boundary] -> ornithine [extracellular]

163. HMR_9091
   4-aminobutyrate [extracellular] -> 4-aminobutyrate [boundary]

164. (reversible)
   4-aminobutyrate [boundary] -> 4-aminobutyrate [extracellular]

165. HMR_9092
   dopamine [extracellular] -> dopamine [boundary]

166. (reversible)
   dopamine [boundary] -> dopamine [extracellular]

167. HMR_9093
   noradrenaline [extracellular] -> noradrenaline [boundary]

168. (reversible)
   noradrenaline [boundary] -> noradrenaline [extracellular]

169. HMR_9095
   adrenaline [extracellular] -> adrenaline [boundary]

170. (reversible)
   adrenaline [boundary] -> adrenaline [extracellular]

171. HMR_9096
   Fe3+ [extracellular] -> Fe3+ [boundary]

172. (reversible)
   Fe3+ [boundary] -> Fe3+ [extracellular]

173. HMR_9097
   D-aspartate [extracellular] -> D-aspartate [boundary]

174. (reversible)
   D-aspartate [boundary] -> D-aspartate [extracellular]

175. HMR_9098
   D-alanine [extracellular] -> D-alanine [boundary]

176. (reversible)
   D-alanine [boundary] -> D-alanine [extracellular]

177. HMR_9099
   ethanol [extracellular] -> ethanol [boundary]

178. (reversible)
   ethanol [boundary] -> ethanol [extracellular]

179. HMR_9100
   5-formyl-THF [extracellular] -> 5-formyl-THF [boundary]

180. (reversible)
   5-formyl-THF [boundary] -> 5-formyl-THF [extracellular]

181. HMR_9101
   PNP [extracellular] -> PNP [boundary]

182. (reversible)
   PNP [boundary] -> PNP [extracellular]

183. HMR_9103
   H2S [extracellular] -> H2S [boundary]

184. (reversible)
   H2S [boundary] -> H2S [extracellular]

185. HMR_9105
   thiamin-P [extracellular] -> thiamin-P [boundary]

186. (reversible)
   thiamin-P [boundary] -> thiamin-P [extracellular]

187. HMR_9106
   thiamin-PPP [extracellular] -> thiamin-PPP [boundary]

188. (reversible)
   thiamin-PPP [boundary] -> thiamin-PPP [extracellular]

189. HMR_9107
   heme [extracellular] -> heme [boundary]

190. (reversible)
   heme [boundary] -> heme [extracellular]

191. HMR_9109
   biotin [extracellular] -> biotin [boundary]

192. (reversible)
   biotin [boundary] -> biotin [extracellular]

193. HMR_9110
   biocytin [extracellular] -> biocytin [boundary]

194. (reversible)
   biocytin [boundary] -> biocytin [extracellular]

195. HMR_9111
   heparan sulfate proteoglycan [extracellular] -> heparan sulfate proteoglycan [boundary]

196. (reversible)
   heparan sulfate proteoglycan [boundary] -> heparan sulfate proteoglycan [extracellular]

197. HMR_9113
   keratan sulfate I [extracellular] -> keratan sulfate I [boundary]

198. (reversible)
   keratan sulfate I [boundary] -> keratan sulfate I [extracellular]

199. HMR_9114
   keratan sulfate I, degradation product 1 [extracellular] -> keratan sulfate I, degradation product 1 [boundary]

200. (reversible)
   keratan sulfate I, degradation product 1 [boundary] -> keratan sulfate I, degradation product 1 [extracellular]

201. HMR_9115
   keratan sulfate II (core 2-linked) [extracellular] -> keratan sulfate II (core 2-linked) [boundary]

202. (reversible)
   keratan sulfate II (core 2-linked) [boundary] -> keratan sulfate II (core 2-linked) [extracellular]

203. HMR_9116
   keratan sulfate II (core 4-linked) [extracellular] -> keratan sulfate II (core 4-linked) [boundary]

204. (reversible)
   keratan sulfate II (core 4-linked) [boundary] -> keratan sulfate II (core 4-linked) [extracellular]

205. HMR_9117
   chondroitin sulfate A (GalNAc4S-GlcA) proteoglycan [extracellular] -> chondroitin sulfate A (GalNAc4S-GlcA) proteoglycan [boundary]

206. (reversible)
   chondroitin sulfate A (GalNAc4S-GlcA) proteoglycan [boundary] -> chondroitin sulfate A (GalNAc4S-GlcA) proteoglycan [extracellular]

207. HMR_9118
   chondroitin sulfate B - dermatan sulfate (IdoA2S-GalNAc4S) proteoglycan [extracellular] -> chondroitin sulfate B - dermatan sulfate (IdoA2S-GalNAc4S) proteoglycan [boundary]

208. (reversible)
   chondroitin sulfate B - dermatan sulfate (IdoA2S-GalNAc4S) proteoglycan [boundary] -> chondroitin sulfate B - dermatan sulfate (IdoA2S-GalNAc4S) proteoglycan [extracellular]

209. HMR_9119
   chondroitin sulfate C (GalNAc6S-GlcA) proteoglycan [extracellular] -> chondroitin sulfate C (GalNAc6S-GlcA) proteoglycan [boundary]

210. (reversible)
   chondroitin sulfate C (GalNAc6S-GlcA) proteoglycan [boundary] -> chondroitin sulfate C (GalNAc6S-GlcA) proteoglycan [extracellular]

211. HMR_9120
   chondroitin sulfate D (GlcNAc6S-GlcA2S) proteoglycan [extracellular] -> chondroitin sulfate D (GlcNAc6S-GlcA2S) proteoglycan [boundary]

212. (reversible)
   chondroitin sulfate D (GlcNAc6S-GlcA2S) proteoglycan [boundary] -> chondroitin sulfate D (GlcNAc6S-GlcA2S) proteoglycan [extracellular]

213. HMR_9121
   chondroitin sulfate E (GalNAc4,6diS-GlcA) proteoglycan [extracellular] -> chondroitin sulfate E (GalNAc4,6diS-GlcA) proteoglycan [boundary]

214. (reversible)
   chondroitin sulfate E (GalNAc4,6diS-GlcA) proteoglycan [boundary] -> chondroitin sulfate E (GalNAc4,6diS-GlcA) proteoglycan [extracellular]

215. HMR_9122
   hyaluronate [extracellular] -> hyaluronate [boundary]

216. (reversible)
   hyaluronate [boundary] -> hyaluronate [extracellular]

217. HMR_9124
   de-Fuc form of PA6 [extracellular] -> de-Fuc form of PA6 [boundary]

218. (reversible)
   de-Fuc form of PA6 [boundary] -> de-Fuc form of PA6 [extracellular]

219. HMR_9125
   PA6 [extracellular] -> PA6 [boundary]

220. (reversible)
   PA6 [boundary] -> PA6 [extracellular]

221. HMR_9126
   n2m2nmasn [extracellular] -> n2m2nmasn [boundary]

222. (reversible)
   n2m2nmasn [boundary] -> n2m2nmasn [extracellular]

223. HMR_9129
   estradiol-17beta 3-glucuronide [extracellular] -> estradiol-17beta 3-glucuronide [boundary]

224. (reversible)
   estradiol-17beta 3-glucuronide [boundary] -> estradiol-17beta 3-glucuronide [extracellular]

225. HMR_9132
   acetoacetate [extracellular] -> acetoacetate [boundary]

226. (reversible)
   acetoacetate [boundary] -> acetoacetate [extracellular]

227. HMR_9133
   pyruvate [extracellular] -> pyruvate [boundary]

228. (reversible)
   pyruvate [boundary] -> pyruvate [extracellular]

229. HMR_9134
   (R)-3-hydroxybutanoate [extracellular] -> (R)-3-hydroxybutanoate [boundary]

230. (reversible)
   (R)-3-hydroxybutanoate [boundary] -> (R)-3-hydroxybutanoate [extracellular]

231. HMR_9135
   L-lactate [extracellular] -> L-lactate [boundary]

232. (reversible)
   L-lactate [boundary] -> L-lactate [extracellular]

233. HMR_9136
   D-lactate [extracellular] -> D-lactate [boundary]

234. (reversible)
   D-lactate [boundary] -> D-lactate [extracellular]

235. HMR_9137
   mannose [extracellular] -> mannose [boundary]

236. (reversible)
   mannose [boundary] -> mannose [extracellular]

237. HMR_9139
   fructose [extracellular] -> fructose [boundary]

238. (reversible)
   fructose [boundary] -> fructose [extracellular]

239. HMR_9140
   galactose [extracellular] -> galactose [boundary]

240. (reversible)
   galactose [boundary] -> galactose [extracellular]

241. HMR_9143
   riboflavin [extracellular] -> riboflavin [boundary]

242. (reversible)
   riboflavin [boundary] -> riboflavin [extracellular]

243. HMR_9144
   pyridoxine [extracellular] -> pyridoxine [boundary]

244. (reversible)
   pyridoxine [boundary] -> pyridoxine [extracellular]

245. HMR_9145
   pantothenate [extracellular] -> pantothenate [boundary]

246. (reversible)
   pantothenate [boundary] -> pantothenate [extracellular]

247. HMR_9146
   folate [extracellular] -> folate [boundary]

248. (reversible)
   folate [boundary] -> folate [extracellular]

249. HMR_9150
   chloride [extracellular] -> chloride [boundary]

250. (reversible)
   chloride [boundary] -> chloride [extracellular]

251. HMR_9151
   alpha-tocopherol [extracellular] -> alpha-tocopherol [boundary]

252. (reversible)
   alpha-tocopherol [boundary] -> alpha-tocopherol [extracellular]

253. HMR_9152
   alpha-tocotrienol [extracellular] -> alpha-tocotrienol [boundary]

254. (reversible)
   alpha-tocotrienol [boundary] -> alpha-tocotrienol [extracellular]

255. HMR_9153
   gamma-tocopherol [extracellular] -> gamma-tocopherol [boundary]

256. (reversible)
   gamma-tocopherol [boundary] -> gamma-tocopherol [extracellular]

257. HMR_9154
   gamma-tocotrienol [extracellular] -> gamma-tocotrienol [boundary]

258. (reversible)
   gamma-tocotrienol [boundary] -> gamma-tocotrienol [extracellular]

259. HMR_9155
   ITP [extracellular] -> ITP [boundary]

260. (reversible)
   ITP [boundary] -> ITP [extracellular]

261. HMR_9156
   dITP [extracellular] -> dITP [boundary]

262. (reversible)
   dITP [boundary] -> dITP [extracellular]

263. HMR_9158
   ascorbate [extracellular] -> ascorbate [boundary]

264. (reversible)
   ascorbate [boundary] -> ascorbate [extracellular]

265. HMR_9159
   thiamin [extracellular] -> thiamin [boundary]

266. (reversible)
   thiamin [boundary] -> thiamin [extracellular]

267. HMR_9160
   hydrogen-cyanide [extracellular] -> hydrogen-cyanide [boundary]

268. (reversible)
   hydrogen-cyanide [boundary] -> hydrogen-cyanide [extracellular]

269. HMR_9161
   homoserine [extracellular] -> homoserine [boundary]

270. (reversible)
   homoserine [boundary] -> homoserine [extracellular]

271. HMR_9165
   oxalate [extracellular] -> oxalate [boundary]

272. (reversible)
   oxalate [boundary] -> oxalate [extracellular]

273. HMR_9166
   chitin-component [extracellular] -> chitin-component [boundary]

274. (reversible)
   chitin-component [boundary] -> chitin-component [extracellular]

275. HMR_9167
   lipoic acid [extracellular] -> lipoic acid [boundary]

276. (reversible)
   lipoic acid [boundary] -> lipoic acid [extracellular]

277. HMR_9168
   glucosamine [extracellular] -> glucosamine [boundary]

278. (reversible)
   glucosamine [boundary] -> glucosamine [extracellular]

279. HMR_9169
   selenate [extracellular] -> selenate [boundary]

280. (reversible)
   selenate [boundary] -> selenate [extracellular]

281. HMR_9171
   2-acetyl-1-alkyl-sn-glycero-3-phosphocholine [extracellular] -> 2-acetyl-1-alkyl-sn-glycero-3-phosphocholine [boundary]

282. (reversible)
   2-acetyl-1-alkyl-sn-glycero-3-phosphocholine [boundary] -> 2-acetyl-1-alkyl-sn-glycero-3-phosphocholine [extracellular]

283. HMR_9201
   citrulline [extracellular] -> citrulline [boundary]

284. (reversible)
   citrulline [boundary] -> citrulline [extracellular]

285. HMR_9204
   glycophosphatidylinositol-(GPI)-anchored-protein-precursor [extracellular] -> glycophosphatidylinositol-(GPI)-anchored-protein-precursor [boundary]

286. (reversible)
   glycophosphatidylinositol-(GPI)-anchored-protein-precursor [boundary] -> glycophosphatidylinositol-(GPI)-anchored-protein-precursor [extracellular]

287. HMR_9205
   10-formyl-THF [extracellular] -> 10-formyl-THF [boundary]

288. (reversible)
   10-formyl-THF [boundary] -> 10-formyl-THF [extracellular]

289. HMR_9206
   10-formyl-THF-glu(5) [extracellular] -> 10-formyl-THF-glu(5) [boundary]

290. (reversible)
   10-formyl-THF-glu(5) [boundary] -> 10-formyl-THF-glu(5) [extracellular]

291. HMR_9207
   10-formyl-THF-glu(6) [extracellular] -> 10-formyl-THF-glu(6) [boundary]

292. (reversible)
   10-formyl-THF-glu(6) [boundary] -> 10-formyl-THF-glu(6) [extracellular]

293. HMR_9208
   10-formyl-THF-glu(7) [extracellular] -> 10-formyl-THF-glu(7) [boundary]

294. (reversible)
   10-formyl-THF-glu(7) [boundary] -> 10-formyl-THF-glu(7) [extracellular]

295. HMR_9216
   2-hydroxybutyrate [extracellular] -> 2-hydroxybutyrate [boundary]

296. (reversible)
   2-hydroxybutyrate [boundary] -> 2-hydroxybutyrate [extracellular]

297. HMR_9219
   L-dopa [extracellular] -> L-dopa [boundary]

298. (reversible)
   L-dopa [boundary] -> L-dopa [extracellular]

299. HMR_9220
   cGMP [extracellular] -> cGMP [boundary]

300. (reversible)
   cGMP [boundary] -> cGMP [extracellular]

301. HMR_9230
   5alpha-dihydrotestosterone-glucuronide [extracellular] -> 5alpha-dihydrotestosterone-glucuronide [boundary]

302. (reversible)
   5alpha-dihydrotestosterone-glucuronide [boundary] -> 5alpha-dihydrotestosterone-glucuronide [extracellular]

303. HMR_9232
   pentaglutamyl-folate(DHF) [extracellular] -> pentaglutamyl-folate(DHF) [boundary]

304. (reversible)
   pentaglutamyl-folate(DHF) [boundary] -> pentaglutamyl-folate(DHF) [extracellular]

305. HMR_9234
   5-methyl-THF [extracellular] -> 5-methyl-THF [boundary]

306. (reversible)
   5-methyl-THF [boundary] -> 5-methyl-THF [extracellular]

307. HMR_9235
   pentaglutamyl-folate(THF) [extracellular] -> pentaglutamyl-folate(THF) [boundary]

308. (reversible)
   pentaglutamyl-folate(THF) [boundary] -> pentaglutamyl-folate(THF) [extracellular]

309. HMR_9236
   hexaglutamyl-folate(DHF) [extracellular] -> hexaglutamyl-folate(DHF) [boundary]

310. (reversible)
   hexaglutamyl-folate(DHF) [boundary] -> hexaglutamyl-folate(DHF) [extracellular]

311. HMR_9238
   hexaglutamyl-folate(THF) [extracellular] -> hexaglutamyl-folate(THF) [boundary]

312. (reversible)
   hexaglutamyl-folate(THF) [boundary] -> hexaglutamyl-folate(THF) [extracellular]

313. HMR_9239
   heptaglutamyl-folate(DHF) [extracellular] -> heptaglutamyl-folate(DHF) [boundary]

314. (reversible)
   heptaglutamyl-folate(DHF) [boundary] -> heptaglutamyl-folate(DHF) [extracellular]

315. HMR_9240
   heptaglutamyl-folate(THF) [extracellular] -> heptaglutamyl-folate(THF) [boundary]

316. (reversible)
   heptaglutamyl-folate(THF) [boundary] -> heptaglutamyl-folate(THF) [extracellular]

317. HMR_9243
   acetone [extracellular] -> acetone [boundary]

318. (reversible)
   acetone [boundary] -> acetone [extracellular]

319. HMR_9247
   acetylcholine [extracellular] -> acetylcholine [boundary]

320. (reversible)
   acetylcholine [boundary] -> acetylcholine [extracellular]

321. HMR_9253
   adenine [extracellular] -> adenine [boundary]

322. (reversible)
   adenine [boundary] -> adenine [extracellular]

323. HMR_9254
   adenosine [extracellular] -> adenosine [boundary]

324. (reversible)
   adenosine [boundary] -> adenosine [extracellular]

325. HMR_9257
   etiocholan-3alpha-ol-17-one 3-glucuronide [extracellular] -> etiocholan-3alpha-ol-17-one 3-glucuronide [boundary]

326. (reversible)
   etiocholan-3alpha-ol-17-one 3-glucuronide [boundary] -> etiocholan-3alpha-ol-17-one 3-glucuronide [extracellular]

327. HMR_9258
   1-alkyl-2-lysoglycerol-3-phosphocholine [extracellular] -> 1-alkyl-2-lysoglycerol-3-phosphocholine [boundary]

328. (reversible)
   1-alkyl-2-lysoglycerol-3-phosphocholine [boundary] -> 1-alkyl-2-lysoglycerol-3-phosphocholine [extracellular]

329. HMR_9259
   AKG [extracellular] -> AKG [boundary]

330. (reversible)
   AKG [boundary] -> AKG [extracellular]

331. HMR_9260
   beta-alanine [extracellular] -> beta-alanine [boundary]

332. (reversible)
   beta-alanine [boundary] -> beta-alanine [extracellular]

333. HMR_9264
   androsterone-glucuronide [extracellular] -> androsterone-glucuronide [boundary]

334. (reversible)
   androsterone-glucuronide [boundary] -> androsterone-glucuronide [extracellular]

335. HMR_9268
   20alpha-hydroxy-4-pregnen-3-one [extracellular] -> 20alpha-hydroxy-4-pregnen-3-one [boundary]

336. (reversible)
   20alpha-hydroxy-4-pregnen-3-one [boundary] -> 20alpha-hydroxy-4-pregnen-3-one [extracellular]

337. HMR_9269
   aquacob(III)alamin [extracellular] -> aquacob(III)alamin [boundary]

338. (reversible)
   aquacob(III)alamin [boundary] -> aquacob(III)alamin [extracellular]

339. HMR_9270
   L-arabinose [extracellular] -> L-arabinose [boundary]

340. (reversible)
   L-arabinose [boundary] -> L-arabinose [extracellular]

341. HMR_9271
   bilirubin-bisglucuronoside [extracellular] -> bilirubin-bisglucuronoside [boundary]

342. (reversible)
   bilirubin-bisglucuronoside [boundary] -> bilirubin-bisglucuronoside [extracellular]

343. HMR_9272
   bilirubin-monoglucuronoside [extracellular] -> bilirubin-monoglucuronoside [boundary]

344. (reversible)
   bilirubin-monoglucuronoside [boundary] -> bilirubin-monoglucuronoside [extracellular]

345. HMR_9275
   cAMP [extracellular] -> cAMP [boundary]

346. (reversible)
   cAMP [boundary] -> cAMP [extracellular]

347. HMR_9279
   cys-gly [extracellular] -> cys-gly [boundary]

348. (reversible)
   cys-gly [boundary] -> cys-gly [extracellular]

349. HMR_9280
   cholate [extracellular] -> cholate [boundary]

350. (reversible)
   cholate [boundary] -> cholate [extracellular]

351. HMR_9281
   glycocholate [extracellular] -> glycocholate [boundary]

352. (reversible)
   glycocholate [boundary] -> glycocholate [extracellular]

353. HMR_9282
   taurocholate [extracellular] -> taurocholate [boundary]

354. (reversible)
   taurocholate [boundary] -> taurocholate [extracellular]

355. HMR_9283
   glycochenodeoxycholate [extracellular] -> glycochenodeoxycholate [boundary]

356. (reversible)
   glycochenodeoxycholate [boundary] -> glycochenodeoxycholate [extracellular]

357. HMR_9284
   taurochenodeoxycholate [extracellular] -> taurochenodeoxycholate [boundary]

358. (reversible)
   taurochenodeoxycholate [boundary] -> taurochenodeoxycholate [extracellular]

359. HMR_9285
   cholesterol [extracellular] -> cholesterol [boundary]

360. (reversible)
   cholesterol [boundary] -> cholesterol [extracellular]

361. HMR_9286
   citrate [extracellular] -> citrate [boundary]

362. (reversible)
   citrate [boundary] -> citrate [extracellular]

363. HMR_9290
   creatine [extracellular] -> creatine [boundary]

364. (reversible)
   creatine [boundary] -> creatine [extracellular]

365. HMR_9291
   cytosine [extracellular] -> cytosine [boundary]

366. (reversible)
   cytosine [boundary] -> cytosine [extracellular]

367. HMR_9292
   L-carnitine [extracellular] -> L-carnitine [boundary]

368. (reversible)
   L-carnitine [boundary] -> L-carnitine [extracellular]

369. HMR_9295
   cytidine [extracellular] -> cytidine [boundary]

370. (reversible)
   cytidine [boundary] -> cytidine [extracellular]

371. HMR_9296
   deoxycytidine [extracellular] -> deoxycytidine [boundary]

372. (reversible)
   deoxycytidine [boundary] -> deoxycytidine [extracellular]

373. HMR_9297
   deoxyadenosine [extracellular] -> deoxyadenosine [boundary]

374. (reversible)
   deoxyadenosine [boundary] -> deoxyadenosine [extracellular]

375. HMR_9300
   deoxyguanosine [extracellular] -> deoxyguanosine [boundary]

376. (reversible)
   deoxyguanosine [boundary] -> deoxyguanosine [extracellular]

377. HMR_9301
   dehydroascorbic acid [extracellular] -> dehydroascorbic acid [boundary]

378. (reversible)
   dehydroascorbic acid [boundary] -> dehydroascorbic acid [extracellular]

379. HMR_9302
   dehydroepiandrosterone sulfate [extracellular] -> dehydroepiandrosterone sulfate [boundary]

380. (reversible)
   dehydroepiandrosterone sulfate [boundary] -> dehydroepiandrosterone sulfate [extracellular]

381. HMR_9303
   dihydrofolate [extracellular] -> dihydrofolate [boundary]

382. (reversible)
   dihydrofolate [boundary] -> dihydrofolate [extracellular]

383. HMR_9304
   digalactosylceramidesulfate [extracellular] -> digalactosylceramidesulfate [boundary]

384. (reversible)
   digalactosylceramidesulfate [boundary] -> digalactosylceramidesulfate [extracellular]

385. HMR_9305
   deoxyinosine [extracellular] -> deoxyinosine [boundary]

386. (reversible)
   deoxyinosine [boundary] -> deoxyinosine [extracellular]

387. HMR_9310
   deoxyuridine [extracellular] -> deoxyuridine [boundary]

388. (reversible)
   deoxyuridine [boundary] -> deoxyuridine [extracellular]

389. HMR_9312
   ebastine [extracellular] -> ebastine [boundary]

390. (reversible)
   ebastine [boundary] -> ebastine [extracellular]

391. HMR_9315
   16-glucuronide-estriol [extracellular] -> 16-glucuronide-estriol [boundary]

392. (reversible)
   16-glucuronide-estriol [boundary] -> 16-glucuronide-estriol [extracellular]

393. HMR_9316
   estrone-glucuronide [extracellular] -> estrone-glucuronide [boundary]

394. (reversible)
   estrone-glucuronide [boundary] -> estrone-glucuronide [extracellular]

395. HMR_9317
   estrone 3-sulfate [extracellular] -> estrone 3-sulfate [boundary]

396. (reversible)
   estrone 3-sulfate [boundary] -> estrone 3-sulfate [extracellular]

397. HMR_9318
   formate [extracellular] -> formate [boundary]

398. (reversible)
   formate [boundary] -> formate [extracellular]

399. HMR_9330
   6-deoxy-L-galactose [extracellular] -> 6-deoxy-L-galactose [boundary]

400. (reversible)
   6-deoxy-L-galactose [boundary] -> 6-deoxy-L-galactose [extracellular]

401. HMR_9338
   (5-L-glutamyl)-L-amino acid [extracellular] -> (5-L-glutamyl)-L-amino acid [boundary]

402. (reversible)
   (5-L-glutamyl)-L-amino acid [boundary] -> (5-L-glutamyl)-L-amino acid [extracellular]

403. HMR_9343
   GMP [extracellular] -> GMP [boundary]

404. (reversible)
   GMP [boundary] -> GMP [extracellular]

405. HMR_9346
   GQ1b [extracellular] -> GQ1b [boundary]

406. (reversible)
   GQ1b [boundary] -> GQ1b [extracellular]

407. HMR_9348
   guanosine [extracellular] -> guanosine [boundary]

408. (reversible)
   guanosine [boundary] -> guanosine [extracellular]

409. HMR_9350
   GSSG [extracellular] -> GSSG [boundary]

410. (reversible)
   GSSG [boundary] -> GSSG [extracellular]

411. HMR_9351
   GSH [extracellular] -> GSH [boundary]

412. (reversible)
   GSH [boundary] -> GSH [extracellular]

413. HMR_9353
   guanine [extracellular] -> guanine [boundary]

414. (reversible)
   guanine [boundary] -> guanine [extracellular]

415. HMR_9358
   hypoxanthine [extracellular] -> hypoxanthine [boundary]

416. (reversible)
   hypoxanthine [boundary] -> hypoxanthine [extracellular]

417. HMR_9359
   IDP [extracellular] -> IDP [boundary]

418. (reversible)
   IDP [boundary] -> IDP [extracellular]

419. HMR_9360
   IMP [extracellular] -> IMP [boundary]

420. (reversible)
   IMP [boundary] -> IMP [extracellular]

421. HMR_9361
   inositol [extracellular] -> inositol [boundary]

422. (reversible)
   inositol [boundary] -> inositol [extracellular]

423. HMR_9362
   inosine [extracellular] -> inosine [boundary]

424. (reversible)
   inosine [boundary] -> inosine [extracellular]

425. HMR_9363
   cystine [extracellular] -> cystine [boundary]

426. (reversible)
   cystine [boundary] -> cystine [extracellular]

427. HMR_9366
   leukotriene C4 [extracellular] -> leukotriene C4 [boundary]

428. (reversible)
   leukotriene C4 [boundary] -> leukotriene C4 [extracellular]

Subsystem: Exchange/demand reactions